SRR9205696.asm1 (Gibbons-Lab/2021_microbiome_course_data): Alanine and Aspartate Metabolism
Organism: an organism or community that the file does not name
9 reactions and 10 genes.
The model file names no subsystems; reactions are grouped by the subsystem or pathway that their identifiers have in BiGG, VMH, KEGG or MetaCyc, so a group may be only a fragment of its pathway.

1. Alanine racemase (ALAR), EC 5.1.1.1
   L-Alanine <=> D-Alanine  (cytosol)
   Genes: k141_57_41 or k141_58_167
   Rhea 20249, 20250; KEGG R00401; MetaNetX MNXR95693

2. L-alanine transaminase (ALATA_L), EC 2.6.1.2
   2-Oxoglutarate + L-Alanine <=> L-Glutamate + Pyruvate  (cytosol)
   Genes: k141_35_157
   Rhea 19453, 19454; KEGG R00258; MetaNetX MNXR95698

3. Aspartate transaminase (ASPTA), EC 2.6.1.1
   2-Oxoglutarate + L-Aspartate <=> L-Glutamate + Oxaloacetate  (cytosol)
   Genes: k141_35_157 or k141_49_24 or k141_49_40
   Rhea 21824, 21825; KEGG R00355; MetaNetX MNXR96079

4. L-asparaginase (ASNNpp), EC 3.5.1.1, 3.5.1.38, 3.5.5.4
   L-Asparagine + H2O => L-Aspartate + Ammonium  (periplasm)
   Genes: k141_44_75
   Rhea 21016, 21017; KEGG R00485; MetaNetX MNXR96056

5. L-asparaginase (ASNN), EC 3.5.1.1, 3.5.1.38, 3.5.5.4
   L-Asparagine + H2O => L-Aspartate + Ammonium  (cytosol)
   Genes: k141_14_473 or k141_44_75
   Rhea 21016, 21017; KEGG R00485; MetaNetX MNXR96056

6. Asparagine synthase (glutamine-hydrolysing) (ASNS1), EC 6.3.5.4
   L-Aspartate + ATP + L-Glutamine + H2O => AMP + L-Asparagine + L-Glutamate + H+ + Diphosphate  (cytosol)
   Genes: k141_14_473 or k141_55_27
   Rhea 12228, 12229; KEGG R00578; MetaNetX MNXR96059

7. Asparagine synthetase (ASNS2), EC 6.3.1.1, 6.3.5.4
   L-Aspartate + ATP + Ammonium => AMP + L-Asparagine + H+ + Diphosphate  (cytosol)
   Genes: k141_55_27
   Rhea 11372, 11373; KEGG R00483; MetaNetX MNXR96060

8. L-aspartate oxidase (ASPO1), EC 1.4.3.16, 1.4.3.2
   L-Aspartate + H2O + O2 => Hydrogen peroxide + Ammonium + Oxaloacetate  (cytosol)
   Genes: k141_14_375
   Rhea 19025, 19026; KEGG R00357; MetaNetX MNXR96088

9. L-aspartase (ASPT), EC 4.3.1.1
   L-Aspartate => Fumarate + Ammonium  (cytosol)
   Genes: k141_58_175
   Rhea 16601, 16602; KEGG R00490; MetaNetX MNXR96099

Genes: k141_57_41, k141_58_167, k141_35_157, k141_14_473, k141_44_75, k141_55_27, k141_14_375, k141_58_175, k141_49_24, k141_49_40